One subsystem of Gut microbiome atlas model msp_0488, a genome-scale metabolic model of Acidaminococcus massiliensis (metagenomic species pangenome msp_0488): 4 reactions.
The model file names no subsystems; reactions are grouped by the subsystem or pathway that their identifiers have in BiGG, VMH, KEGG or MetaCyc, so a group may be only a fragment of its pathway.

- ATP + D-Glucose → ADP + D-glucose-6-phosphate in the cytosol. ATP:D-glucose 6-phosphotransferase (EC 2.7.1.1, 2.7.1.2), no gene assigned.
- H2O + Inositol 3-phosphate → Phosphate + H+ + L-Inositol in the cytosol. 1D-myo-Inositol 3-phosphate phosphahydrolase (EC 3.1.3.25), no gene assigned.
- Glucose-1-phosphate + TTP ⇌ PPi + dTDPglucose in the cytosol. dTTP:alpha-D-glucose-1-phosphate thymidylyltransferase (EC 2.7.7.24, 2.7.7.33), no gene assigned.
- dTDPglucose → H2O + dTDP-4-oxo-6-deoxy-D-glucose in the cytosol. dTDPglucose 4,6-hydro-lyase (EC 4.2.1.46), no gene assigned.

Subsystem: Streptomycin biosynthesis